Pathway: Microbial metabolism in diverse environments - Rhodococcus indonesiensis
KEGG pathway rio01120
Organism: Rhodococcus indonesiensis (Prokaryotes > Bacteria > Actinomycetota > Rhodococcus)
Derived from the reference map by orthology, which does not show that the pathway is active here.
Only part of this genome's gene assignments is listed here.
Class: Pathway map

Dissimilatory nitrate reduction, nitrate => ammonia (module M00530, complete in this genome)
1) Nitrate <=> Nitrite. Nitrite + Acceptor + H2O <=> Nitrate + Reduced acceptor (R00798, EC 1.7.99.-). Catalysed by nitrate reductase gamma subunit: narI (ACM26Y_10765). Alternatively: Nitrate + Hydroquinone <=> Nitrite + Quinone + H2O (R09497, EC 1.7.5.1). Catalysed by nitrate reductase gamma subunit: narI.
2) Nitrite <=> Ammonia. Reaction R00787 or R05712.

Pentose phosphate pathway, oxidative phase, glucose-6P => ribulose-5P (module M00006, partly present)
1) beta-D-Glucose 6-phosphate <=> D-Glucono-1,5-lactone 6-phosphate. beta-D-Glucose 6-phosphate + NADP+ <=> D-Glucono-1,5-lactone 6-phosphate + NADPH + H+ (R02736, EC 1.1.1.363, 1.1.1.49). Catalysed by glucose-6-phosphate 1-dehydrogenase: zwf (ACM26Y_12340). Alternatively: beta-D-Glucose 6-phosphate + NAD+ <=> D-Glucono-1,5-lactone 6-phosphate + NADH + H+ (R10907, EC 1.1.1.363). Catalysed by glucose-6-phosphate 1-dehydrogenase: zwf.
2) D-Glucono-1,5-lactone 6-phosphate <=> 6-Phospho-D-gluconate. Reaction R02035.
3) 6-Phospho-D-gluconate <=> D-Ribulose 5-phosphate. 6-Phospho-D-gluconate + NADP+ <=> D-Ribulose 5-phosphate + CO2 + NADPH + H+ (R01528, EC 1.1.1.44). Catalysed by 6-phosphogluconate dehydrogenase: gndA (ACM26Y_13110). Alternatively: 6-Phospho-D-gluconate + NAD+ <=> D-Ribulose 5-phosphate + CO2 + NADH + H+ (R10221, EC 1.1.1.343). Catalysed by 6-phosphogluconate dehydrogenase: gndA.

Catechol ortho-cleavage, catechol => 3-oxoadipate (module M00568, partly present)
1) Catechol <=> cis,cis-Muconate. Catechol + Oxygen <=> cis,cis-Muconate (R00817, EC 1.13.11.1). Catalysed by catechol 1,2-dioxygenase: catA (ACM26Y_19220).
2) cis,cis-Muconate <=> (S)-5-Oxo-2,5-dihydrofuran-2-acetate. Reaction R06989.
3) (S)-5-Oxo-2,5-dihydrofuran-2-acetate <=> 2-Oxo-2,3-dihydrofuran-5-acetate (R06990, EC 5.3.3.4). Catalysed by muconolactone D-isomerase: catC (ACM26Y_23190).
4) 2-Oxo-2,3-dihydrofuran-5-acetate <=> 3-Oxoadipate. Reaction R02991.

Further reactions
  (R)-Methylmalonyl-CoA <=> Succinyl-CoA (R00833, EC 5.4.99.2). Catalysed by methylmalonyl-CoA mutase: mutA (ACM26Y_12545), scpA (ACM26Y_12550).
  4-Hydroxy-2-oxopentanoate <=> Pyruvate + Acetaldehyde. Acetaldehyde + Pyruvate <=> 4-Hydroxy-2-oxopentanoate (R00750, EC 4.1.3.39). Catalysed by 4-hydroxy 2-oxovalerate aldolase: dmpG (ACM26Y_03385), dmpG (ACM26Y_07475), dmpG (ACM26Y_21115).
  Acetaldehyde <=> Acetyl-CoA. Acetaldehyde + CoA + NAD+ <=> Acetyl-CoA + NADH + H+ (R00228, EC 1.2.1.10). Catalysed by acetaldehyde dehydrogenase / alcohol dehydrogenase: adhE (ACM26Y_13240).
  Acetyl-CoA <=> Pyruvate. 2 Reduced ferredoxin + Acetyl-CoA + CO2 + 2 H+ <=> 2 Oxidized ferredoxin + Pyruvate + CoA (R01196, EC 1.2.7.1). Catalysed by pyruvate-ferredoxin/flavodoxin oxidoreductase: nifJ (ACM26Y_22560).
  Acetyl-CoA <=> Pyruvate. Pyruvate + CoA + Oxidized flavodoxin <=> Acetyl-CoA + CO2 + Reduced flavodoxin (R10866, EC 1.2.8.1). Catalysed by pyruvate-ferredoxin/flavodoxin oxidoreductase: nifJ.
  Succinate <=> Succinyl-CoA. ATP + Succinate + CoA <=> ADP + Orthophosphate + Succinyl-CoA (R00405, EC 6.2.1.5). Catalysed by succinyl-CoA synthetase alpha subunit: sucD (ACM26Y_06125); succinyl-CoA synthetase beta subunit: sucC (ACM26Y_06120).
  2-Oxoglutarate <=> L-Glutamate. L-Glutamate + NADP+ + H2O <=> 2-Oxoglutarate + Ammonia + NADPH + H+ (R00248, EC 1.4.1.13, 1.4.1.4). Catalysed by glutamate dehydrogenase (NADP+): gdhA (ACM26Y_09640); glutamate synthase (NADPH) large chain: gltB (ACM26Y_00245).
  3-Phospho-D-glyceroyl phosphate <=> D-Glyceraldehyde 3-phosphate. D-Glyceraldehyde 3-phosphate + Orthophosphate + NAD+ <=> 3-Phospho-D-glyceroyl phosphate + NADH + H+ (R01061, EC 1.2.1.12). Catalysed by glyceraldehyde 3-phosphate dehydrogenase (phosphorylating): gap (ACM26Y_12285).
  D-Glyceraldehyde 3-phosphate <=> Glycerone phosphate (R01015, EC 5.3.1.1). Catalysed by triosephosphate isomerase (TIM): tpiA (ACM26Y_12295).
  D-Fructose 1,6-bisphosphate <=> D-Fructose 6-phosphate. D-Fructose 1,6-bisphosphate + H2O <=> D-Fructose 6-phosphate + Orthophosphate (R00762, EC 3.1.3.11). Catalysed by fructose-1,6-bisphosphatase II: glpX (ACM26Y_07105).
  5-Aminopentanoate <=> 5-Oxopentanoate. 5-Aminopentanoate + 2-Oxoglutarate <=> 5-Oxopentanoate + L-Glutamate (R02274, EC 2.6.1.48). Catalysed by 4-aminobutyrate aminotransferase / (S)-3-amino-2-methylpropionate transaminase / 5-aminovalerate transaminase: gabT (ACM26Y_25090).
  Benzoate <=> (1R,6S)-1,6-Dihydroxycyclohexa-2,4-diene-1-carboxylate. Benzoate + NADH + H+ + Oxygen <=> (1R,6S)-1,6-Dihydroxycyclohexa-2,4-diene-1-carboxylate + NAD+ (R05621, EC 1.14.12.10). Catalysed by benzoate/toluate 1,2-dioxygenase subunit alpha: benA (ACM26Y_23245); benzoate/toluate 1,2-dioxygenase subunit beta: benB (ACM26Y_23250).
  Toluate <=> cis-1,2-Dihydroxy-4-methylcyclohexa-3,5-diene-1-carboxylate. Toluate + Oxygen + NADH + H+ <=> cis-1,2-Dihydroxy-4-methylcyclohexa-3,5-diene-1-carboxylate + NAD+ (R05290, EC 1.14.12.-). Catalysed by benzoate/toluate 1,2-dioxygenase subunit alpha: benA; benzoate/toluate 1,2-dioxygenase subunit beta: benB.
  o-Toluate <=> 1,2-Dihydroxy-6-methylcyclohexa-3,5-dienecarboxylate. o-Toluate + Oxygen + NADH + H+ <=> 1,2-Dihydroxy-6-methylcyclohexa-3,5-dienecarboxylate + NAD+ (R05428, EC 1.14.12.-). Catalysed by benzoate/toluate 1,2-dioxygenase subunit alpha: benA; benzoate/toluate 1,2-dioxygenase subunit beta: benB.
  m-Methylbenzoate <=> 1,6-Dihydroxy-5-methylcyclohexa-2,4-dienecarboxylate. m-Methylbenzoate + NADH + Oxygen + H+ <=> 1,6-Dihydroxy-5-methylcyclohexa-2,4-dienecarboxylate + NAD+ (R05665, EC 1.14.12.-). Catalysed by benzoate/toluate 1,2-dioxygenase subunit alpha: benA; benzoate/toluate 1,2-dioxygenase subunit beta: benB.
  (2S)-Lactyl-2-diphospho-5'-guanosine + 7,8-Didemethyl-8-hydroxy-5-deazariboflavin <=> Coenzyme F420-0. 7,8-Didemethyl-8-hydroxy-5-deazariboflavin + (2S)-Lactyl-2-diphospho-5'-guanosine <=> Coenzyme F420-0 + GMP (R09398, EC 2.7.8.28). Catalysed by LPPG:FO 2-phospho-L-lactate transferase: cofD (ACM26Y_16375).
  Sulfate <=> Adenylyl sulfate. ATP + Sulfate <=> Diphosphate + Adenylyl sulfate (R00529, EC 2.7.7.4). Catalysed by sulfate adenylyltransferase subunit 2: cysD (ACM26Y_09125), cysD (ACM26Y_15280).
  Acetaldehyde <=> Acetate. Acetaldehyde + NADP+ + H2O <=> Acetate + NADPH + H+ (R00711, EC 1.2.1.-). Catalysed by aldehyde dehydrogenase: adh (ACM26Y_17535).
  Enolpyruvoyl-2-diphospho-5'-guanosine + 7,8-Didemethyl-8-hydroxy-5-deazariboflavin <=> Dehydro coenzyme F420-0. Enolpyruvoyl-2-diphospho-5'-guanosine + 7,8-Didemethyl-8-hydroxy-5-deazariboflavin <=> GMP + Dehydro coenzyme F420-0 (R12648, EC 2.7.8.28). Catalysed by LPPG:FO 2-phospho-L-lactate transferase: cofD.
  Pyruvate <=> Acetyl-CoA. Pyruvate + CoA + NAD+ <=> Acetyl-CoA + CO2 + NADH + H+ (R00209, EC 1.2.1.104). Catalysed by pyruvate dehydrogenase E1 component: aceE (ACM26Y_15045); dihydrolipoyl dehydrogenase: lpdA (ACM26Y_18915), lpdA (ACM26Y_21255); pyruvate dehydrogenase E2 component (dihydrolipoyllysine-residue acetyltransferase): sucB (ACM26Y_14830).
  4-Methylcatechol <=> 3-Methyl-cis,cis-hexadienedioate. 4-Methylcatechol + Oxygen <=> 3-Methyl-cis,cis-hexadienedioate (R05299, EC 1.13.11.1). Catalysed by catechol 1,2-dioxygenase: catA.
  L-Glutamate <=> L-Glutamine. 2 L-Glutamate + NADP+ <=> L-Glutamine + 2-Oxoglutarate + NADPH + H+ (R00114, EC 1.4.1.13). Catalysed by glutamate synthase (NADPH) large chain: gltB.
  2-Oxoglutarate <=> Succinyl-CoA. 2-Oxoglutarate + CoA + NAD+ <=> Succinyl-CoA + CO2 + NADH + H+ (R08549, EC 1.2.1.105). Catalysed by dihydrolipoyl dehydrogenase: lpdA.
  4-Aminobutanoate <=> Succinate semialdehyde. 4-Aminobutanoate + 2-Oxoglutarate <=> Succinate semialdehyde + L-Glutamate (R01648, EC 2.6.1.19). Catalysed by 4-aminobutyrate aminotransferase / (S)-3-amino-2-methylpropionate transaminase / 5-aminovalerate transaminase: gabT.
  L-Glutamate <=> L-Glutamyl-tRNA(Glu). tRNA(Glu) + L-Glutamate + ATP <=> L-Glutamyl-tRNA(Glu) + Diphosphate + AMP (R05578, EC 6.1.1.17). Catalysed by glutamyl-tRNA synthetase: gluQRS (ACM26Y_01835), gltX (ACM26Y_15470).
  5-Aminolevulinate <=> Porphobilinogen. 2 5-Aminolevulinate <=> Porphobilinogen + 2 H2O (R00036, EC 4.2.1.24). Catalysed by porphobilinogen synthase: hemB (ACM26Y_18330).
  Uroporphyrinogen III <=> Precorrin 2. 2 S-Adenosyl-L-methionine + Uroporphyrinogen III <=> 2 S-Adenosyl-L-homocysteine + Precorrin 2 (R03194, EC 2.1.1.107). Catalysed by uroporphyrin-III C-methyltransferase / precorrin-2 dehydrogenase / sirohydrochlorin ferrochelatase: cobA (ACM26Y_10590).
  Precorrin 2 <=> Sirohydrochlorin. Precorrin 2 + NAD+ <=> Sirohydrochlorin + NADH + H+ (R03947, EC 1.3.1.76). Catalysed by uroporphyrin-III C-methyltransferase / precorrin-2 dehydrogenase / sirohydrochlorin ferrochelatase: cobA.
  Isocitrate <=> Glyoxylate. Isocitrate <=> Succinate + Glyoxylate (R00479, EC 4.1.3.1). Catalysed by isocitrate/methylisocitrate lyase: aceA (ACM26Y_18830).
  Toluate <=> cis-1,2-Dihydroxy-4-methylcyclohexa-3,5-diene-1-carboxylate. Toluate + Oxygen + NADPH + H+ <=> cis-1,2-Dihydroxy-4-methylcyclohexa-3,5-diene-1-carboxylate + NADP+ (R05291, EC 1.14.12.-). Catalysed by benzoate/toluate 1,2-dioxygenase subunit alpha: benA; benzoate/toluate 1,2-dioxygenase subunit beta: benB.
  3,4-Dihydroxybenzoate <=> 3-Carboxy-cis,cis-muconate. 3,4-Dihydroxybenzoate + Oxygen <=> 3-Carboxy-cis,cis-muconate (R01631, EC 1.13.11.3). Catalysed by protocatechuate 3,4-dioxygenase, beta subunit: pcaH (ACM26Y_23045).
  Benzoate <=> (1R,6S)-1,6-Dihydroxycyclohexa-2,4-diene-1-carboxylate. Benzoate + NADPH + H+ + Oxygen <=> (1R,6S)-1,6-Dihydroxycyclohexa-2,4-diene-1-carboxylate + NADP+ (R05622, EC 1.14.12.10). Catalysed by benzoate/toluate 1,2-dioxygenase subunit alpha: benA; benzoate/toluate 1,2-dioxygenase subunit beta: benB.
  O-Phospho-L-serine <=> L-Serine. O-Phospho-L-serine + H2O <=> L-Serine + Orthophosphate (R00582, EC 3.1.3.3). Catalysed by phosphoserine phosphatase: serB (ACM26Y_15715).
  Ethanol <=> Acetaldehyde. Ethanol + NAD+ <=> Acetaldehyde + NADH + H+ (R00754, EC 1.1.1.1). Catalysed by acetaldehyde dehydrogenase / alcohol dehydrogenase: adhE.
  beta-D-Glucose <=> beta-D-Glucose 6-phosphate. Polyphosphate + beta-D-Glucose <=> Polyphosphate + beta-D-Glucose 6-phosphate (R02187, EC 2.7.1.63). Catalysed by polyphosphate glucokinase: ppgK (ACM26Y_11200).
  alpha-D-Glucose <=> alpha-D-Glucose 6-phosphate. Polyphosphate + alpha-D-Glucose <=> Polyphosphate + alpha-D-Glucose 6-phosphate (R02189, EC 2.7.1.63). Catalysed by polyphosphate glucokinase: ppgK.
  D-Glucose 1-phosphate <=> alpha-D-Glucose 6-phosphate (R00959, EC 5.4.2.2). Catalysed by phosphoglucomutase: pgm (ACM26Y_15900).
  Butanal <=> Butanoyl-CoA. Butanal + CoA + NAD+ <=> Butanoyl-CoA + NADH + H+ (R01172, EC 1.2.1.10). Catalysed by acetaldehyde dehydrogenase / alcohol dehydrogenase: adhE.
  N-Succinyl-LL-2,6-diaminoheptanedioate <=> LL-2,6-Diaminoheptanedioate. N-Succinyl-LL-2,6-diaminoheptanedioate + H2O <=> Succinate + LL-2,6-Diaminoheptanedioate (R02734, EC 3.5.1.18). Catalysed by succinyl-diaminopimelate desuccinylase: dapE (ACM26Y_07695).
  LL-2,6-Diaminoheptanedioate <=> meso-2,6-Diaminoheptanedioate (R02735, EC 5.1.1.7). Catalysed by diaminopimelate epimerase: dapF (ACM26Y_11000).
  O-Phospho-L-serine <=> 3-Phosphonooxypyruvate. O-Phospho-L-serine + 2-Oxoglutarate <=> 3-Phosphonooxypyruvate + L-Glutamate (R04173, EC 2.6.1.52). Catalysed by phosphoserine aminotransferase: serC (ACM26Y_05530).
  2,3,4,5-Tetrahydrodipicolinate <=> (2S,4S)-4-Hydroxy-2,3,4,5-tetrahydrodipicolinate. 2,3,4,5-Tetrahydrodipicolinate + NAD+ + H2O <=> (2S,4S)-4-Hydroxy-2,3,4,5-tetrahydrodipicolinate + NADH + H+ (R04198, EC 1.17.1.8). Catalysed by 4-hydroxy-tetrahydrodipicolinate reductase: dapB (ACM26Y_10775).
  2,3,4,5-Tetrahydrodipicolinate <=> (2S,4S)-4-Hydroxy-2,3,4,5-tetrahydrodipicolinate. 2,3,4,5-Tetrahydrodipicolinate + NADP+ + H2O <=> (2S,4S)-4-Hydroxy-2,3,4,5-tetrahydrodipicolinate + NADPH + H+ (R04199, EC 1.17.1.8). Catalysed by 4-hydroxy-tetrahydrodipicolinate reductase: dapB.
  2,3,4,5-Tetrahydrodipicolinate <=> N-Succinyl-2-L-amino-6-oxoheptanedioate. Succinyl-CoA + 2,3,4,5-Tetrahydrodipicolinate + H2O <=> CoA + N-Succinyl-2-L-amino-6-oxoheptanedioate (R04365, EC 2.3.1.117). Catalysed by 2,3,4,5-tetrahydropyridine-2,6-dicarboxylate N-succinyltransferase: dapD (ACM26Y_07690).
  trans-3-Chloro-2-propene-1-ol <=> trans-3-Chloroallyl aldehyde. trans-3-Chloro-2-propene-1-ol + NAD+ <=> trans-3-Chloroallyl aldehyde + NADH + H+ (R05233, EC 1.1.1.1). Catalysed by acetaldehyde dehydrogenase / alcohol dehydrogenase: adhE.
  cis-3-Chloro-2-propene-1-ol <=> cis-3-Chloroallyl aldehyde. cis-3-Chloro-2-propene-1-ol + NAD+ <=> cis-3-Chloroallyl aldehyde + NADH + H+ (R05234, EC 1.1.1.1). Catalysed by acetaldehyde dehydrogenase / alcohol dehydrogenase: adhE.
  4-Chlorocatechol <=> 3-Chloro-cis,cis-muconate. 4-Chlorocatechol + Oxygen <=> 3-Chloro-cis,cis-muconate (R04258, EC 1.13.11.1). Catalysed by catechol 1,2-dioxygenase: catA.
  1-Hydroxymethylnaphthalene <=> 1-Naphthaldehyde. 1-Hydroxymethylnaphthalene + NAD+ <=> 1-Naphthaldehyde + NADH + H+ (R06917, EC 1.1.1.1). Catalysed by acetaldehyde dehydrogenase / alcohol dehydrogenase: adhE.
  (2-Naphthyl)methanol <=> 2-Naphthaldehyde. (2-Naphthyl)methanol + NAD+ <=> 2-Naphthaldehyde + NADH + H+ (R06927, EC 1.1.1.1). Catalysed by acetaldehyde dehydrogenase / alcohol dehydrogenase: adhE.
  2-Fluorobenzoate <=> 2-Fluorocyclohexadiene-cis,cis-1,2-diol-1-carboxylate. 2-Fluorobenzoate + NADH + H+ + Oxygen <=> 2-Fluorocyclohexadiene-cis,cis-1,2-diol-1-carboxylate + NAD+ (R08100, EC 1.14.12.10). Catalysed by benzoate/toluate 1,2-dioxygenase subunit alpha: benA; benzoate/toluate 1,2-dioxygenase subunit beta: benB.
  2-Fluorobenzoate <=> 6-Fluorocyclohexadiene-cis,cis-1,2-diol-1-carboxylate. 2-Fluorobenzoate + NADH + H+ + Oxygen <=> 6-Fluorocyclohexadiene-cis,cis-1,2-diol-1-carboxylate + NAD+ (R08101, EC 1.14.12.10). Catalysed by benzoate/toluate 1,2-dioxygenase subunit alpha: benA; benzoate/toluate 1,2-dioxygenase subunit beta: benB.
  3-Fluorocatechol <=> 2-Fluoro-cis,cis-muconate. 3-Fluorocatechol + Oxygen <=> 2-Fluoro-cis,cis-muconate (R08114, EC 1.13.11.1). Catalysed by catechol 1,2-dioxygenase: catA.
  4-Fluorocatechol <=> 3-Fluoro-cis,cis-muconate. 4-Fluorocatechol + Oxygen <=> 3-Fluoro-cis,cis-muconate (R08115, EC 1.13.11.1). Catalysed by catechol 1,2-dioxygenase: catA.
  3-Fluorobenzoate <=> 3-Fluorocyclohexadiene-cis,cis-1,2-diol-1-carboxylate. 3-Fluorobenzoate + NADH + Oxygen + H+ <=> 3-Fluorocyclohexadiene-cis,cis-1,2-diol-1-carboxylate + NAD+ (R08108, EC 1.14.12.10). Catalysed by benzoate/toluate 1,2-dioxygenase subunit alpha: benA; benzoate/toluate 1,2-dioxygenase subunit beta: benB.
  3-Fluorobenzoate <=> 5-Fluorocyclohexadiene-cis,cis-1,2-diol-1-carboxylate. 3-Fluorobenzoate + NADH + H+ + Oxygen <=> 5-Fluorocyclohexadiene-cis,cis-1,2-diol-1-carboxylate + NAD+ (R08109, EC 1.14.12.10). Catalysed by benzoate/toluate 1,2-dioxygenase subunit alpha: benA; benzoate/toluate 1,2-dioxygenase subunit beta: benB.
  4-Fluorobenzoate <=> 4-Fluorocyclohexadiene-cis,cis-1,2-diol-1-carboxylate. 4-Fluorobenzoate + NADH + H+ + Oxygen <=> 4-Fluorocyclohexadiene-cis,cis-1,2-diol-1-carboxylate + NAD+ (R08110, EC 1.14.12.10). Catalysed by benzoate/toluate 1,2-dioxygenase subunit alpha: benA; benzoate/toluate 1,2-dioxygenase subunit beta: benB.
  Tetrachlorocatechol <=> Tetrachloro-cis,cis-muconate. Tetrachlorocatechol + Oxygen <=> Tetrachloro-cis,cis-muconate (R09134, EC 1.13.11.1). Catalysed by catechol 1,2-dioxygenase: catA.
  (3R)-2-(2-carboxyethyl)-3-methyl-6-oxocyclohex-1-ene-1-carboxyl-CoA <=> 9-Carboxy-6-methyl-3,7-dioxononanoyl-CoA. (3R)-2-(2-carboxyethyl)-3-methyl-6-oxocyclohex-1-ene-1-carboxyl-CoA + H2O <=> 9-Carboxy-6-methyl-3,7-dioxononanoyl-CoA (R13482, EC 4.1.-.-). Catalysed by COCHEA-CoA hydrolase alpha subunit: ipdA (ACM26Y_03620); COCHEA-CoA hydrolase beta subunit: ipdB (ACM26Y_03615).

Other genes on the map
  sfnG (ACM26Y_24520): dimethylsulfone monooxygenase [K17228; EC 1.14.14.35]

Modules complete in this genome
  Dissimilatory nitrate reduction, nitrate => ammonia (M00530)
